Tyrosine metabolism in Enterococcus gallinarum EG2
Subsystem of AGORA 1.03 Enterococcus gallinarum EG2, a genome-scale metabolic model of Enterococcus gallinarum EG2. It holds 4 reactions and 9 genes.

1. 3, 4-Dihydroxyphenylethyleneglycol:NAD+ Oxidoreductase, EC 1.1.1.1
   3,4-Dihydroxymandelaldehyde + proton + Nicotinamide adenine dinucleotide - reduced <=> 3,4-Dihydroxyphenylethyleneglycol + Nicotinamide adenine dinucleotide  (cytosol)
   Genes: g.2381.peg.527 or g.2381.peg.1511

2. prephenate dehydrogenase, EC 1.3.1.12
   Nicotinamide adenine dinucleotide + Prephenate => 3-(4-hydroxyphenyl)pyruvate + carbon dioxide + Nicotinamide adenine dinucleotide - reduced  (cytosol)
   Genes: 565653.4.peg.165

3. Tyrosine Transaminase, EC 2.6.1.1, 2.6.1.5, 2.6.1.57
   2-Oxoglutarate + L-tyrosine <=> 3-(4-hydroxyphenyl)pyruvate + L-glutamate(1-)  (cytosol)
   Genes: g.2381.peg.445 or g.2381.peg.2015 or g.2381.peg.746 or g.2381.peg.582 or g.2381.peg.1080

4. PrephenateNADP+ oxidoreductase(decarboxylating), EC 1.3.1.13
   Nicotinamide adenine dinucleotide phosphate + Prephenate => 3-(4-hydroxyphenyl)pyruvate + carbon dioxide + Nicotinamide adenine dinucleotide phosphate - reduced  (cytosol)
   Genes: g.2381.peg.625